Drug metabolism - cytochrome P450 in Limosilactobacillus reuteri
Subsystem of Lactobacillus reuteri strain 484_32 (Tjmoutinho/Lactobacillus), a genome-scale metabolic model of Limosilactobacillus reuteri. It holds 3 reactions and 4 genes.
The model file names no subsystems; reactions are grouped by the subsystem or pathway that their identifiers have in BiGG, VMH, KEGG or MetaCyc, so a group may be only a fragment of its pathway.

1. 4-hydroxy-5-phenyltetrahydro-1,3-oxazin-2-one:NAD+ oxidoreductase, EC 1.1.1.1
   NAD + 4-Hydroxy-5-phenyltetrahydro-1,3-oxazin-2-one <-> NADH + H+ + 5-Phenyl-1,3-oxazinane-2,4-dione  (cytosol)
   Genes: 1598_._176_._peg_._137 or 1598_._176_._peg_._2384 or 1598_._176_._peg_._2428 or 1598_._176_._peg_._384

2. alcophosphamide:NAD+ oxidoreductase, EC 1.1.1.1
   NADH + H+ + Aldophosphamide <-> NAD + Alcophosphamide  (cytosol)
   Genes: 1598_._176_._peg_._137 or 1598_._176_._peg_._2384 or 1598_._176_._peg_._2428 or 1598_._176_._peg_._384

3. 2-phenyl-1,3-propanediol monocarbamate:NAD+ oxidoreductase, EC 1.1.1.1
   NAD + 2-Phenyl-1,3-propanediol monocarbamate <-> NADH + H+ + 3-Carbamoyl-2-phenylpropionaldehyde  (cytosol)
   Genes: 1598_._176_._peg_._137 or 1598_._176_._peg_._2384 or 1598_._176_._peg_._2428 or 1598_._176_._peg_._384